# Cardiolipin Biosynthesis CL(i-12:0/a-17:0/20:0/25:0) (SMP0367087)

Organism: Homo sapiens
Category: Metabolite Pathway / Metabolic

## Description
Cardiolipin (CL) is an important component of the inner mitochondrial membrane where it constitutes about 20% of the total lipid composition. It is essential for the optimal function of numerous enzymes that are involved in mitochondrial energy metabolism (Wikipedia). Cardiolipin biosynthesis occurs mainly in the mitochondria, but there also exists an alternative synthesis route for CDP-diacylglycerol that takes place in the endoplasmic reticulum. This second route may supplement this pathway. All membrane-localized enzymes are coloured dark green in the image. First, dihydroxyacetone phosphate (or glycerone phosphate) from glycolysis is used by the cytosolic enzyme glycerol-3-phosphate dehydrogenase [NAD(+)] to synthesize sn-glycerol 3-phosphate. Second, the mitochondrial outer membrane enzyme glycerol-3-phosphate acyltransferase esterifies an acyl-group to the sn-1 position of sn-glycerol 3-phosphate to form 1-acyl-sn-glycerol 3-phosphate (lysophosphatidic acid or LPA). Third, the enzyme 1-acyl-sn-glycerol-3-phosphate acyltransferase converts LPA into phosphatidic acid (PA or 1,2-diacyl-sn-glycerol 3-phosphate) by esterifying an acyl-group to the sn-2 position of the glycerol backbone. PA is then transferred to the inner mitochondrial membrane to continue cardiolipin synthesis. Fourth, magnesium-dependent phosphatidate cytidylyltransferase catalyzes the conversion of PA into CDP-diacylglycerol. Fifth, CDP-diacylglycerol--glycerol-3-phosphate 3-phosphatidyltransferase synthesizes phosphatidylglycerophosphate (PGP). Sixth, phosphatidylglycerophosphatase and protein-tyrosine phosphatase dephosphorylates PGP to form phosphatidylglycerol (PG). Last, cardiolipin synthase catalyzes the synthesis of cardiolipin by transferring a phosphatidyl group from a second CDP-diacylglycerol to PG. It requires a divalent metal cation cofactor.

## Reactions among these elements
1. Dihydroxyacetone phosphate + NADH => Glycerol 3-phosphate + NAD; catalysed by Glycerol-3-phosphate dehydrogenase [NAD(+)], cytoplasmic (GPD1)
2. Isododecanoyl-CoA + Glycerol 3-phosphate => Coenzyme A + LysoPA(i-12:0/0:0); catalysed by Glycerol-3-phosphate acyltransferase (GPAM)
3. LysoPA(i-12:0/0:0) + Anteisoheptadecanoyl-CoA => PA(i-12:0/a-17:0) + Coenzyme A; catalysed by 1-Acyl-sn-glycerol-3-phosphate acyltransferase epsilon (AGPAT5)
4. Cytidine triphosphate + PA(i-12:0/a-17:0) => Pyrophosphate + CDP-DG(i-12:0/a-17:0); catalysed by Phosphatidate cytidylyltransferase 2 (CDS2)
5. CDP-DG(i-12:0/a-17:0) + Glycerol 3-phosphate => PGP(i-12:0/a-17:0) + Cytidine monophosphate; catalysed by CDP-diacylglycerol--glycerol-3-phosphate 3-phosphatidyltransferase, mitochondrial (PGS1)

## Proteins
Glycerol-3-phosphate dehydrogenase [NAD(+)], cytoplasmic (GPD1, P21695); 1-Acyl-sn-glycerol-3-phosphate acyltransferase epsilon (AGPAT5, Q9NUQ2); Phosphatidate cytidylyltransferase 2 (CDS2, O95674); CDP-diacylglycerol--glycerol-3-phosphate 3-phosphatidyltransferase, mitochondrial (PGS1, Q32NB8); Phosphatidylglycerophosphatase and protein-tyrosine phosphatase 1 (PTPMT1, Q8WUK0); Cardiolipin synthase (CRLS1, Q9UJA2); Glycerol-3-phosphate acyltransferase

## Genes in the diagram
GPAM

## Metabolites
Anteisoheptadecanoyl-CoA; CDP-DG(20:0/25:0); CDP-DG(i-12:0/a-17:0); Coenzyme A; Cytidine monophosphate; Cytidine triphosphate; Dihydroxyacetone phosphate; Glycerol 3-phosphate; Hydrogen Ion; Isododecanoyl-CoA; LysoPA(i-12:0/0:0); NAD; NADH; PA(i-12:0/a-17:0); PG(16:0/16:0); PGP(i-12:0/a-17:0); Phosphate; Pyrophosphate; Water

## References
PMID 16678169, PMID 21173190, PMID 22409430, PMID 16460752, PMID 24549054, PMID 7772607, PMID 14702039, PMID 17974005